Arginine and proline metabolism in an organism or community that the file does not name
Subsystem of merlinH99 (sysyboom/iCNG99), a genome-scale metabolic model of an organism or community that the file does not name. It holds 6 reactions and 2 genes.

- 2 H2O + NAD+ + L-1-Pyrroline-3-hydroxy-5-carboxylate → H+ + L-erythro-4-Hydroxyglutamate + NADH in the system. L-1-Pyrroline-3-hydroxy-5-carboxylate + NAD+ + 2 H2O => L-erythro-4-Hydroxyglutamate + NADH + H+ (EC 1.2.1.88), encoded by XP_012050742 or XP_012048507. KEGG R04444.
- H+ + L-erythro-4-Hydroxyglutamate + NADH ⇌ L-4-Hydroxyglutamate semialdehyde + H2O + NAD+ in the system. L-erythro-4-Hydroxyglutamate + NADH + H+ <=> L-4-Hydroxyglutamate semialdehyde + NAD+ + H2O (EC 1.2.1.88), encoded by XP_012050742 or XP_012048507. KEGG R05051.
- L-Glutamate 5-semialdehyde + H2O + NAD+ ⇌ L-Glutamate + H+ + NADH in the system. L-Glutamate 5-semialdehyde + NAD+ + H2O <=> L-Glutamate + NADH + H+ (EC 1.2.1.88), encoded by XP_012050742 or XP_012048507. KEGG R00245.
- 2 H2O + (S)-1-Pyrroline-5-carboxylate + NADP+ ⇌ L-Glutamate + H+ + NADPH in the system. (S)-1-Pyrroline-5-carboxylate + NADP+ + 2 H2O <=> L-Glutamate + NADPH + H+ (EC 1.2.1.88), encoded by XP_012048507 or XP_012050742. KEGG R00708.
- 2 H2O + NAD+ + (S)-1-Pyrroline-5-carboxylate ⇌ L-Glutamate + H+ + NADH in the system. (S)-1-Pyrroline-5-carboxylate + NAD+ + 2 H2O <=> L-Glutamate + NADH + H+ (EC 1.2.1.88), encoded by XP_012048507 or XP_012050742. KEGG R00707.
- 2 H2O + NADP+ + L-1-Pyrroline-3-hydroxy-5-carboxylate → H+ + L-erythro-4-Hydroxyglutamate + NADPH in the system. L-1-Pyrroline-3-hydroxy-5-carboxylate + NADP+ + 2 H2O => L-erythro-4-Hydroxyglutamate + NADPH + H+ (EC 1.2.1.88), encoded by XP_012048507 or XP_012050742. KEGG R04445.

Genes: XP_012050742, XP_012048507